TBepi2057_SEED_model (joshamilton/Hamilton_acI_2017): Glycolysis / Gluconeogenesis
Organism: an organism or community that the file does not name
13 reactions and 14 genes.
The model file names no subsystems; reactions are grouped by the subsystem or pathway that their identifiers have in BiGG, VMH, KEGG or MetaCyc, so a group may be only a fragment of its pathway.

1. 2-Phospho-D-glycerate hydro-lyase, EC 4.2.1.11
   2-Phospho-D-glycerate ⇌ H2O + Phosphoenolpyruvate  (cytosol_0)
   Genes: TBepi2057_CDS_1429

2. ATP:pyruvate O2-phosphotransferase, EC 2.7.1.40
   ATP + Pyruvate ⇌ Phosphoenolpyruvate + ADP  (cytosol_0)
   Genes: TBepi2057_CDS_1514

3. D-Glyceraldehyde-3-phosphate:NAD+ oxidoreductase(phosphorylating), EC 1.2.1.13
   Glyceraldehyde3-phosphate + Phosphate + NAD ⇌ NADH + 1,3-Bisphospho-D-glycerate  (cytosol_0)
   Genes: TBepi2057_CDS_1263

4. ATP:3-phospho-D-glycerate 1-phosphotransferase, EC 2.7.2.3
   H+ + ATP + 3-Phosphoglycerate ⇌ ADP + 1,3-Bisphospho-D-glycerate  (cytosol_0)
   Genes: TBepi2057_CDS_1262

5. Ethanol:NAD+ oxidoreductase, EC 1.1.1.1
   Ethanol + NAD ⇌ H+ + NADH + Acetaldehyde  (cytosol_0)
   Genes: TBepi2057_CDS_1106 or TBepi2057_CDS_1102

6. Acetaldehyde:NAD+ oxidoreductase, EC 1.2.1.3
   H2O + NAD + Acetaldehyde → 2 H+ + NADH + Acetate  (cytosol_0)
   Genes: TBepi2057_CDS_1238

7. Acetate:CoA ligase (AMP-forming), EC 6.2.1.1
   H+ + ATP + Acetate + CoA ⇌ AMP + PPi + Acetyl-CoA  (cytosol_0)
   Genes: TBepi2057_CDS_1015

8. 2-Phospho-D-glycerate 2,3-phosphomutase, EC 5.4.2.4
   2-Phospho-D-glycerate ⇌ 3-Phosphoglycerate  (cytosol_0)
   Genes: TBepi2057_CDS_1659

9. alpha-D-Glucose 6-phosphate ketol-isomerase, EC 5.1.3.15
   D-glucose-6-phosphate ⇌ beta-D-Glucose 6-phosphate  (cytosol_0)
   Genes: TBepi2057_CDS_1258

10. beta-D-Glucose 6-phosphate ketol-isomerase, EC 5.3.1.9
   beta-D-Glucose 6-phosphate ⇌ D-fructose-6-phosphate  (cytosol_0)
   Genes: TBepi2057_CDS_1258

11. D-Glyceraldehyde-3-phosphate ketol-isomerase, EC 5.3.1.1
   Glyceraldehyde3-phosphate ⇌ Glycerone-phosphate  (cytosol_0)
   Genes: TBepi2057_CDS_1261

12. pyruvate:thiamin diphosphate acetaldehydetransferase, EC 2.2.1.6
   H+ + Pyruvate + TPP → 2-Hydroxyethyl-ThPP + CO2  (cytosol_0)
   Genes: (TBepi2057_CDS_1455 and TBepi2057_CDS_1456) or TBepi2057_CDS_1232

13. 2-(alpha-Hydroxyethyl)thiamine diphosphate:lipoamide, EC 1.2.4.1
   Lipoamide + 2-Hydroxyethyl-ThPP ⇌ S-Acetyldihydrolipoamide + TPP  (cytosol_0)
   Genes: TBepi2057_CDS_1232

Genes: TBepi2057_CDS_1429, TBepi2057_CDS_1238, TBepi2057_CDS_1258, TBepi2057_CDS_1455, TBepi2057_CDS_1456, TBepi2057_CDS_1232, TBepi2057_CDS_1263, TBepi2057_CDS_1015, TBepi2057_CDS_1106, TBepi2057_CDS_1102, TBepi2057_CDS_1659, TBepi2057_CDS_1514, TBepi2057_CDS_1262, TBepi2057_CDS_1261